One subsystem of Pseudomonas_E_yamanorum_MAG_02_testmultiplegenomes (TheMEMOLab/SalmonMicrobialGenomeAtlas_SMGA), a genome-scale metabolic model of an organism or community that the file does not name: 16 reactions and 25 genes.
The model file names no subsystems; reactions are grouped by the subsystem or pathway that their identifiers have in BiGG, VMH, KEGG or MetaCyc, so a group may be only a fragment of its pathway.

1. acetyl CoA propanoyl CoA 2 C acetyltransferase, EC 2.3.1.16, 2.3.1.9
   Acetyl-CoA + Propanoyl-CoA ⇌ CoA + 2-Methyl-3-acetoacetyl-CoA  (cytosol)
   Genes: Pseudomonas_E_yamanorum_MAG_02__testmultiplegenomes.RAST.CDS.4744 or Pseudomonas_E_yamanorum_MAG_02__testmultiplegenomes.RAST.CDS.4622 or Pseudomonas_E_yamanorum_MAG_02__testmultiplegenomes.RAST.CDS.1150 or Pseudomonas_E_yamanorum_MAG_02__testmultiplegenomes.RAST.CDS.728 or Pseudomonas_E_yamanorum_MAG_02__testmultiplegenomes.RAST.CDS.693 or Pseudomonas_E_yamanorum_MAG_02__testmultiplegenomes.RAST.CDS.579 or Pseudomonas_E_yamanorum_MAG_02__testmultiplegenomes.RAST.CDS.5131

2. 2S 3S 3 hydroxy 2 methylbutanoyl CoA NAD plus oxidoreductase, EC 1.1.1.178, 1.1.1.35
   NAD+ + (S)-3-Hydroxy-2-methylbutyryl-CoA ⇌ H+ + NADH + 2-Methyl-3-acetoacetyl-CoA  (cytosol)
   Genes: Pseudomonas_E_yamanorum_MAG_02__testmultiplegenomes.RAST.CDS.4621 or Pseudomonas_E_yamanorum_MAG_02__testmultiplegenomes.RAST.CDS.3460 or Pseudomonas_E_yamanorum_MAG_02__testmultiplegenomes.RAST.CDS.5293 or Pseudomonas_E_yamanorum_MAG_02__testmultiplegenomes.RAST.CDS.1841 or Pseudomonas_E_yamanorum_MAG_02__testmultiplegenomes.RAST.CDS.4745

3. L leucine NAD plus oxidoreductase deaminating, EC 1.4.1.9
   H2O + NAD+ + L-Leucine ⇌ H+ + Ammonium + NADH + 4-Methyl-2-oxopentanoate  (cytosol)
   Genes: Pseudomonas_E_yamanorum_MAG_02__testmultiplegenomes.RAST.CDS.2931

4. R07601, EC 1.2.4.4
   H+ + Thiamine diphosphate + 4-Methyl-2-oxopentanoate → CO2 + 3-Methyl-1-hydroxybutyl-TPP  (cytosol)
   Genes: Pseudomonas_E_yamanorum_MAG_02__testmultiplegenomes.RAST.CDS.1833 and Pseudomonas_E_yamanorum_MAG_02__testmultiplegenomes.RAST.CDS.1832

5. L Valine NAD plus oxidoreductasedeaminating, EC 1.4.1.-, 1.4.1.23, 1.4.1.9
   H2O + NAD+ + L-Valine ⇌ H+ + Ammonium + NADH + 3-Methyl-2-oxobutanoate  (cytosol)
   Genes: Pseudomonas_E_yamanorum_MAG_02__testmultiplegenomes.RAST.CDS.2931

6. R07599, EC 1.2.4.4
   H+ + Thiamine diphosphate + 3-Methyl-2-oxobutanoate → CO2 + 2m1hptpp  (cytosol)
   Genes: Pseudomonas_E_yamanorum_MAG_02__testmultiplegenomes.RAST.CDS.1832 and Pseudomonas_E_yamanorum_MAG_02__testmultiplegenomes.RAST.CDS.1833

7. R07600, EC 1.2.4.4
   Lipoamide + 2m1hptpp ⇌ Thiamine diphosphate + S-(2-Methylpropanoyl)-dihydrolipoamide  (cytosol)
   Genes: Pseudomonas_E_yamanorum_MAG_02__testmultiplegenomes.RAST.CDS.1833 and Pseudomonas_E_yamanorum_MAG_02__testmultiplegenomes.RAST.CDS.1832

8. R07603, EC 1.2.4.4
   H+ + Thiamine diphosphate + (S)-3-Methyl-2-oxopentanoate → CO2 + 2m1hbtpp  (cytosol)
   Genes: Pseudomonas_E_yamanorum_MAG_02__testmultiplegenomes.RAST.CDS.1833 and Pseudomonas_E_yamanorum_MAG_02__testmultiplegenomes.RAST.CDS.1832

9. Propanoyl CoA carbon dioxide ligase ADP forming, EC 6.4.1.3
   ATP + Bicarbonate + Propanoyl-CoA → H+ + ADP + Phosphate + mmcoa_S  (cytosol)
   Genes: Pseudomonas_E_yamanorum_MAG_02__testmultiplegenomes.RAST.CDS.2111

10. S 3 Hydroxy 3 methylglutaryl CoA hydro lyase trans 3 methylglutaconyl CoA forming, EC 4.2.1.18
   Hydroxymethylglutaryl CoA ⇌ H2O + 3-Methylglutaconyl-CoA  (cytosol)
   Genes: Pseudomonas_E_yamanorum_MAG_02__testmultiplegenomes.RAST.CDS.698

11. 3 methylbutanoyl CoA acceptor 2 3 oxidoreductase, EC 1.3.8.4, 1.3.99.10, 1.3.99.3
   FADH2 + 3-Methylbut-2-enoyl-CoA → H+ + FAD + Isovaleryl-CoA  (cytosol)
   Genes: Pseudomonas_E_yamanorum_MAG_02__testmultiplegenomes.RAST.CDS.50

12. 3 Methylcrotonoyl CoA carbon dioxide ligase ADP forming, EC 6.4.1.4
   ATP + Bicarbonate + 3-Methylbut-2-enoyl-CoA → H+ + ADP + Phosphate + 3-Methylglutaconyl-CoA  (cytosol)
   Genes: Pseudomonas_E_yamanorum_MAG_02__testmultiplegenomes.RAST.CDS.697

13. L Alanine 3 oxopropanoate aminotransferase, EC 2.6.1.18
   L-Alanine + 2-Methyl-3-oxopropanoate ⇌ Pyruvate + 3aib_L  (cytosol)
   Genes: Pseudomonas_E_yamanorum_MAG_02__testmultiplegenomes.RAST.CDS.2807 or Pseudomonas_E_yamanorum_MAG_02__testmultiplegenomes.RAST.CDS.2465 or Pseudomonas_E_yamanorum_MAG_02__testmultiplegenomes.RAST.CDS.521 or Pseudomonas_E_yamanorum_MAG_02__testmultiplegenomes.RAST.CDS.4510

14. 2S 3S 3 Hydroxy 2 methylbutanoyl CoA hydro liase, EC 4.2.1.17
   (S)-3-Hydroxy-2-methylbutyryl-CoA ⇌ H2O + Trans-2-Methylbut-2-enoyl-CoA  (cytosol)
   Genes: Pseudomonas_E_yamanorum_MAG_02__testmultiplegenomes.RAST.CDS.4621 or Pseudomonas_E_yamanorum_MAG_02__testmultiplegenomes.RAST.CDS.4128 or Pseudomonas_E_yamanorum_MAG_02__testmultiplegenomes.RAST.CDS.4745 or Pseudomonas_E_yamanorum_MAG_02__testmultiplegenomes.RAST.CDS.5293

15. S 3 Hydroxyisobutyryl CoA hydro lyase, EC 4.2.1.17
   H2O + 2-Methylprop-2-enoyl-CoA ⇌ (S)-3-Hydroxyisobutyryl-CoA  (cytosol)
   Genes: Pseudomonas_E_yamanorum_MAG_02__testmultiplegenomes.RAST.CDS.4621 or Pseudomonas_E_yamanorum_MAG_02__testmultiplegenomes.RAST.CDS.5293 or Pseudomonas_E_yamanorum_MAG_02__testmultiplegenomes.RAST.CDS.4745 or Pseudomonas_E_yamanorum_MAG_02__testmultiplegenomes.RAST.CDS.4128

16. S 3 Hydroxyisobutyryl CoA hydrolase, EC 3.1.2.4
   H2O + (S)-3-Hydroxyisobutyryl-CoA → H+ + CoA + 3-Hydroxy-2-methylpropanoate  (cytosol)
   Genes: Pseudomonas_E_yamanorum_MAG_02__testmultiplegenomes.RAST.CDS.384

Genes: Pseudomonas_E_yamanorum_MAG_02__testmultiplegenomes.RAST.CDS.4744, Pseudomonas_E_yamanorum_MAG_02__testmultiplegenomes.RAST.CDS.4622, Pseudomonas_E_yamanorum_MAG_02__testmultiplegenomes.RAST.CDS.1150, Pseudomonas_E_yamanorum_MAG_02__testmultiplegenomes.RAST.CDS.728, Pseudomonas_E_yamanorum_MAG_02__testmultiplegenomes.RAST.CDS.693, Pseudomonas_E_yamanorum_MAG_02__testmultiplegenomes.RAST.CDS.579, Pseudomonas_E_yamanorum_MAG_02__testmultiplegenomes.RAST.CDS.5131, Pseudomonas_E_yamanorum_MAG_02__testmultiplegenomes.RAST.CDS.2931, Pseudomonas_E_yamanorum_MAG_02__testmultiplegenomes.RAST.CDS.2111, Pseudomonas_E_yamanorum_MAG_02__testmultiplegenomes.RAST.CDS.698, Pseudomonas_E_yamanorum_MAG_02__testmultiplegenomes.RAST.CDS.50, Pseudomonas_E_yamanorum_MAG_02__testmultiplegenomes.RAST.CDS.697, Pseudomonas_E_yamanorum_MAG_02__testmultiplegenomes.RAST.CDS.2807, Pseudomonas_E_yamanorum_MAG_02__testmultiplegenomes.RAST.CDS.2465, Pseudomonas_E_yamanorum_MAG_02__testmultiplegenomes.RAST.CDS.521, Pseudomonas_E_yamanorum_MAG_02__testmultiplegenomes.RAST.CDS.4510, Pseudomonas_E_yamanorum_MAG_02__testmultiplegenomes.RAST.CDS.4621, Pseudomonas_E_yamanorum_MAG_02__testmultiplegenomes.RAST.CDS.3460, Pseudomonas_E_yamanorum_MAG_02__testmultiplegenomes.RAST.CDS.5293, Pseudomonas_E_yamanorum_MAG_02__testmultiplegenomes.RAST.CDS.1841, Pseudomonas_E_yamanorum_MAG_02__testmultiplegenomes.RAST.CDS.4745, Pseudomonas_E_yamanorum_MAG_02__testmultiplegenomes.RAST.CDS.4128, Pseudomonas_E_yamanorum_MAG_02__testmultiplegenomes.RAST.CDS.384, Pseudomonas_E_yamanorum_MAG_02__testmultiplegenomes.RAST.CDS.1832, Pseudomonas_E_yamanorum_MAG_02__testmultiplegenomes.RAST.CDS.1833

Subsystem: Valine, leucine and isoleucine degradation